One subsystem of RECON4_modified (SysBioChalmers/EnzymeConstrained_humanModels), a genome-scale metabolic model of an organism or community that the file does not name: 4 reactions and 2 genes.

reaction | equation | compartment | EC | gene rule | PMID
Pantothenate Kinase, Mitochondrial | ATP + pantothenate → ADP + H+ + D-4-phosphopantothenate | mitochondria | 2.7.1.33 | PANK2 | 11479594, 11923312, 12554685
Pyrophasphatase (Dephospho Coenzyme A, Extracellular) | H2O + dephospho-CoA → AMP + 2 H+ + phosphopantetheine | extracellular | 3.6.1.9 | - | -
Phosphatase, Extracellular | H2O + phosphopantetheine → Pi + pantetheine | extracellular | 3.1.3.- | - | -
Phosphopantothenate-Cysteine Ligase | ATP + cysteine + D-4-phosphopantothenate → (R)-4-phosphopantothenoyl-cysteine + AMP + H+ + PPi | cytosol | 3.1.3.4 | PPCS | -

Genes: PANK2, PPCS

Subsystem: CoA synthesis